One subsystem of protein (wtscott31/megasphaera-mjr8396c-gem), a genome-scale metabolic model of an organism or community that the file does not name: 3 reactions and 3 genes.

1. acetyl-CoA:phosphate acetyltransferase, EC 2.3.1.8
   Phosphate + Acetyl-CoA ⇌ CoA + Acetylphosphate  (cytosol)
   Genes: WP_038444392.1

2. ATP:acetate phosphotransferase, EC 2.7.2.1
   ATP + Acetate ⇌ ADP + Acetylphosphate  (cytosol)
   Genes: WP_038444274.1 or WP_038444394.1

3. ATP:propanoate phosphotransferase, EC 2.7.2.15, 2.7.2.1
   ATP + Propionate ⇌ ADP + Propionyl phosphate  (cytosol)
   Genes: WP_038444274.1 or WP_038444394.1

Subsystem: acetate and ATP formation from acetyl-CoA I